AGORA2 Helicobacter pylori UM066: Galactose metabolism
Organism: Helicobacter pylori UM066
4 reactions and 7 genes.
Reactions are grouped by the subsystem they have in other AGORA2 strains.

- 2-Dehydro-3-deoxy-D-galactonate 6-phosphate ⇌ Glyceraldehyde 3-phosphate + Pyruvate in the cytoplasm. 2-dehydro-3-deoxy-6-phosphogalactonate aldolase (EC 4.1.2.21), encoded by N201_RS10905 or WP_000857004.1 or N201_RS11515.
- D-Glucose 1-phosphate + H+ + UTP ⇌ Diphosphate + UDPglucose in the cytoplasm. UTP-Glucose-1-Phosphate Uridylyltransferase (EC 2.7.7.9), encoded by WP_015642828.1 or N201_RS14895.
- UDPglucose ⇌ UDP-D-galactose(2-) in the cytoplasm. UDPglucose 4-Epimerase (EC 5.1.3.2), encoded by N201_RS14080.
- 1,4-Lactone + H2O ⇌ 4-Hydroxyacid + H+ in the cytoplasm. 1,4-Lactone hydroxyacylhydrolase, encoded by WP_015642235.1.